Cardiolipin Biosynthesis CL(i-12:0/i-15:0/i-14:0/i-24:0) (SMP0052193, PW053101)

Organism: Homo sapiens
Category: Disease

Description
Cardiolipin (CL) is an important component of the inner mitochondrial membrane where it constitutes about 20% of the total lipid composition. It is essential for the optimal function of numerous enzymes that are involved in mitochondrial energy metabolism. (Wikipedia) Cardiolipin biosynthesis occurs mainly in the mitochondria, but there also exists an alternative synthesis route for CDP-diacylglycerol that takes place in the endoplasmic reticulum. This second route may supplement this pathway. All membrane-localized enzymes are coloured dark green in the image. First, dihydroxyacetone phosphate (or glycerone phosphate) from glycolysis is used by the cytosolic enzyme glycerol-3-phosphate dehydrogenase [NAD(+)] to synthesize sn-glycerol 3-phosphate. Second, the mitochondrial outer membrane enzyme glycerol-3-phosphate acyltransferase esterifies an acyl-group to the sn-1 position of sn-glycerol 3-phosphate to form 1-acyl-sn-glycerol 3-phosphate (lysophosphatidic acid or LPA). Third, the enzyme 1-acyl-sn-glycerol-3-phosphate acyltransferase converts LPA into phosphatidic acid (PA or 1,2-diacyl-sn-glycerol 3-phosphate) by esterifying an acyl-group to the sn-2 position of the glycerol backbone. PA is then transferred to the inner mitochondrial membrane to continue cardiolipin synthesis. Fourth, magnesium-dependent phosphatidate cytidylyltransferase catalyzes the conversion of PA into CDP-diacylglycerol. Fifth, CDP-diacylglycerol--glycerol-3-phosphate 3-phosphatidyltransferase synthesizes phosphatidylglycerophosphate (PGP). Sixth, phosphatidylglycerophosphatase and protein-tyrosine phosphatase dephosphorylates PGP to form phosphatidylglycerol (PG). Last, cardiolipin synthase catalyzes the synthesis of cardiolipin by transferring a phosphatidyl group from a second CDP-diacylglycerol to PG. It requires a divalent metal cation cofactor. Newly synthesized cardiolipins undergo remodeling, a process carried out by the enzyme tafazzin. A mutated tafazzin gene disrupts this post-synthetic remodeling and causes Barth syndrome (BTHS), an X-linked human disease (PMID: 16973164). BTHS patients seem to lack acyl specificity and consequently, many potential cardiolipin species can exist (PMID: 16226238).

Reactions
1. NADH + Dihydroxyacetone phosphate + Hydrogen Ion => NAD + Glycerol 3-phosphate; catalyst: Glycerol-3-phosphate dehydrogenase [NAD(+)], cytoplasmic (GPD1)
2. Isododecanoyl-CoA + Glycerol 3-phosphate => Coenzyme A + LPA(i-12:0/0:0); catalyst: Glycerol-3-phosphate acyltransferase 1, mitochondrial (GPAM)
3. LPA(i-12:0/0:0) + Isopentadecanoyl-CoA => Coenzyme A + PA(i-12:0/i-15:0); catalyst: 1-acyl-sn-glycerol-3-phosphate acyltransferase epsilon (AGPAT5)
4. Cytidine triphosphate + PA(i-12:0/i-15:0) => Pyrophosphate + CDP-DG(i-12:0/i-15:0); catalyst: Phosphatidate cytidylyltransferase 2 (CDS2); EC 2.7.7.41
5. Glycerol 3-phosphate + CDP-DG(i-12:0/i-15:0) => PGP(i-12:0/i-15:0) + Cytidine monophosphate; catalyst: CDP-diacylglycerol--glycerol-3-phosphate 3-phosphatidyltransferase, mitochondrial (PGS1); EC 2.7.8.5
6. PGP(i-12:0/i-15:0) + Water => PG(i-12:0/i-15:0) + Phosphate; catalyst: Phosphatidylglycerophosphatase and protein-tyrosine phosphatase 1 (PTPMT1)
7. PG(i-12:0/i-15:0) + CDP-DG(i-14:0/i-24:0) => Cytidine monophosphate + CL(i-12:0/i-15:0/i-14:0/i-24:0); catalyst: Cardiolipin synthase (CRLS1)

Linked pathways
Glycolysis via Dihydroxyacetone phosphate

Proteins
Phosphatidate cytidylyltransferase 2 (CDS2, O95674); Cardiolipin synthase (CRLS1, Q9UJA2); CDP-diacylglycerol--glycerol-3-phosphate 3-phosphatidyltransferase, mitochondrial (PGS1, Q32NB8); Glycerol-3-phosphate acyltransferase 1, mitochondrial (GPAM, Q9HCL2); Glycerol-3-phosphate dehydrogenase [NAD(+)], cytoplasmic (GPD1, P21695); Phosphatidylglycerophosphatase and protein-tyrosine phosphatase 1 (PTPMT1, Q8WUK0); 1-acyl-sn-glycerol-3-phosphate acyltransferase epsilon (AGPAT5, Q9NUQ2)

Metabolites
CDP-DG(i-12:0/i-15:0); CDP-DG(i-14:0/i-24:0); CL(i-12:0/i-15:0/i-14:0/i-24:0); Coenzyme A; Cytidine monophosphate; Cytidine triphosphate; Dihydroxyacetone phosphate; Glycerol 3-phosphate; Hydrogen Ion; Isododecanoyl-CoA; Isopentadecanoyl-CoA; LPA(i-12:0/0:0); NAD; NADH; PA(i-12:0/i-15:0); PG(i-12:0/i-15:0); PGP(i-12:0/i-15:0); Phosphate; Pyrophosphate; Water

References
PMID 16678169, PMID 21173190, PMID 22409430, PMID 18238778, PMID 16460752, PMID 24549054, PMID 7772607, PMID 14702039, PMID 17974005